Cardiolipin Biosynthesis CL(15:0/18:2(9Z,11Z)/i-19:0/20:0) (SMP0662502)

Organism: Rattus norvegicus
Category: Metabolite Pathway / Metabolic
Propagated by homology from SMP0221986

Description:
Cardiolipin (CL) is an important component of the inner mitochondrial membrane where it constitutes about 20% of the total lipid composition. It is essential for the optimal function of numerous enzymes that are involved in mitochondrial energy metabolism (Wikipedia). Cardiolipin biosynthesis occurs mainly in the mitochondria, but there also exists an alternative synthesis route for CDP-diacylglycerol that takes place in the endoplasmic reticulum. This second route may supplement this pathway. All membrane-localized enzymes are coloured dark green in the image. First, dihydroxyacetone phosphate (or glycerone phosphate) from glycolysis is used by the cytosolic enzyme glycerol-3-phosphate dehydrogenase [NAD(+)] to synthesize sn-glycerol 3-phosphate. Second, the mitochondrial outer membrane enzyme glycerol-3-phosphate acyltransferase esterifies an acyl-group to the sn-1 position of sn-glycerol 3-phosphate to form 1-acyl-sn-glycerol 3-phosphate (lysophosphatidic acid or LPA). Third, the enzyme 1-acyl-sn-glycerol-3-phosphate acyltransferase converts LPA into phosphatidic acid (PA or 1,2-diacyl-sn-glycerol 3-phosphate) by esterifying an acyl-group to the sn-2 position of the glycerol backbone. PA is then transferred to the inner mitochondrial membrane to continue cardiolipin synthesis. Fourth, magnesium-dependent phosphatidate cytidylyltransferase catalyzes the conversion of PA into CDP-diacylglycerol. Fifth, CDP-diacylglycerol--glycerol-3-phosphate 3-phosphatidyltransferase synthesizes phosphatidylglycerophosphate (PGP). Sixth, phosphatidylglycerophosphatase and protein-tyrosine phosphatase dephosphorylates PGP to form phosphatidylglycerol (PG). Last, cardiolipin synthase catalyzes the synthesis of cardiolipin by transferring a phosphatidyl group from a second CDP-diacylglycerol to PG. It requires a divalent metal cation cofactor.

References:
PMID 15057822, PMID 22673903, PMID 15489334, PMID 15632090